One subsystem of iIA409_Ca_W_Cu (mkulyashov/20ZR_CS_GSM_model_mSystems), a genome-scale metabolic model of an organism or community that the file does not name: 19 reactions and 17 genes.
The model file names no subsystems; reactions are grouped by the subsystem or pathway that their identifiers have in BiGG, VMH, KEGG or MetaCyc, so a group may be only a fragment of its pathway.

1. aspartate carbamoyltransferase, EC 2.1.3.2
   L-aspartate + carbamoyl-phosphate → H+ + phosphate + N-carbamoyl-L-aspartate  (cytosol)
   Genes: MEALZ_3886

2. ctp synthase (glutamine), EC 6.3.4.2
   H2O + ATP + UTP + L-glutamine → 2 H+ + ADP + phosphate + L-glutamate + CTP  (cytosol)
   Genes: MEALZ_1460

3. glutamine phosphoribosyldiphosphate amidotransferase, EC 2.4.2.14
   H2O + 5-phospho-alpha-D-ribose 1-diphosphate + L-glutamine → diphosphate + L-glutamate + 5-phospho-beta-D-ribosyl-amine  (cytosol)
   Genes: MEALZ_1489

4. phosphoribosylglycinamide synthase, EC 6.3.4.13
   ATP + glycine + 5-phospho-beta-D-ribosyl-amine → H+ + ADP + phosphate + 5-phospho-ribosyl-glycineamide  (cytosol)
   Genes: MEALZ_2306

5. phosphoribosylglycinamide formyltransferase, EC 2.1.2.2
   10-formyl-tetrahydrofolate + 5-phospho-ribosyl-glycineamide → H+ + tetrahydrofolate + 5'-phosphoribosyl-N-formylglycineamide  (cytosol)
   Genes: MEALZ_1356

6. phosphoribosylformylglycinamidine synthase, EC 6.3.5.3
   H2O + ATP + L-glutamine + 5'-phosphoribosyl-N-formylglycineamide → H+ + ADP + phosphate + L-glutamate + 5-phosphoribosyl-N-formylglycineamidine  (cytosol)
   Genes: MEALZ_1778

7. phosphoribosylaminoimidazole carboxylase, EC 6.3.4.18
   ATP + bicarbonate + 5-amino-1-(5-phospho-D-ribosyl)imidazole → 2 H+ + ADP + phosphate + N5-carboxyaminoimidazole ribonucleotide  (cytosol)
   Genes: MEALZ_1364 and MEALZ_1365

8. carboxyaminoimidazole ribonucleotide mutase, EC 5.4.99.18
   N5-carboxyaminoimidazole ribonucleotide → 5-amino-1-(5-phospho-D-ribosyl)imidazole-4-carboxylate  (cytosol)

9. phosphoribosylaminoimidazole-succinocarboxamide synthase, EC 6.3.2.6
   ATP + L-aspartate + 5-amino-1-(5-phospho-D-ribosyl)imidazole-4-carboxylate → H+ + ADP + phosphate + 5'-phosphoribosyl-4-(N-succinocarboxamide)-5-aminoimidazole  (cytosol)
   Genes: MEALZ_0128

10. adenylosuccinate lyase, EC 4.3.2.2
   5'-phosphoribosyl-4-(N-succinocarboxamide)-5-aminoimidazole → fumarate + aminoimidazole carboxamide ribonucleotide  (cytosol)
   Genes: MEALZ_2596

11. phosphoribosylaminoimidazolecarboxamide formyltransferase, EC 2.1.2.3
   10-formyl-tetrahydrofolate + aminoimidazole carboxamide ribonucleotide → tetrahydrofolate + phosphoribosyl-formamido-carboxamide  (cytosol)
   Genes: MEALZ_2305

12. imp cyclohydrolase, EC 2.1.2.3, 3.5.4.10
   phosphoribosyl-formamido-carboxamide → H2O + IMP  (cytosol)
   Genes: MEALZ_2305

13. adenylosuccinate synthetase, EC 6.3.4.4
   L-aspartate + IMP + GTP → 2 H+ + phosphate + GDP + adenylo-succinate  (cytosol)
   Genes: MEALZ_3058

14. adenylsuccinate lyase, EC 4.3.2.2
   adenylo-succinate → AMP + fumarate  (cytosol)
   Genes: MEALZ_2596

15. (s)-dihydroorotate:fumarate oxidoreductase, EC 1.3.98.1
   fumarate + dihydro-L-orotate → orotate + succinate  (cytosol)
   Genes: MEALZ_0603

16. orotate phosphoribosyltransferase, EC 2.4.2.10
   5-phospho-alpha-D-ribose 1-diphosphate + orotate → diphosphate + orotidine-5'-phosphate  (cytosol)
   Genes: MEALZ_0156

17. orotidine-5'-phosphate decarboxylase, EC 4.1.1.23
   H+ + orotidine-5'-phosphate → CO2 + UMP  (cytosol)
   Genes: MEALZ_0565

18. imp dehydrogenase, EC 1.1.1.205
   H2O + NAD+ + IMP → H+ + NADH + XMP  (cytosol)
   Genes: MEALZ_0101

19. gmp synthase, EC 6.3.5.2
   H2O + ATP + L-glutamine + XMP → 2 H+ + AMP + diphosphate + L-glutamate + GMP  (cytosol)
   Genes: MEALZ_0102

Subsystem: Purine and Pyrimidine Biosynthesis